Fatty acid metabolism - Xenopus laevis (African clawed frog) (part 1 of 2)
KEGG pathway xla01212
Organism: Xenopus laevis (African clawed frog) (Eukaryotes > Animals > Amphibians > Anura)
Projected from a reference pathway through KEGG orthologs, so not all of it need apply to this organism.
Class: Pathway map

Fatty acid biosynthesis, elongation (module M00083, complete in this genome):
Step 1: Acetyl-[acyl-carrier protein] + Malonyl-[acyl-carrier protein] => Acetoacetyl-[acp]. Acetyl-[acyl-carrier protein] + Malonyl-[acyl-carrier protein] <=> Acetoacetyl-[acp] + CO2 + Acyl-carrier protein (R04355, EC 2.3.1.179, 2.3.1.85). Catalysed by fatty acid synthase, animal type: fasn.L (108701000); 3-oxoacyl-[acyl-carrier-protein] synthase II: oxsm.S (108719959).
Step 2: Acetoacetyl-[acp] => (3R)-3-Hydroxybutanoyl-[acyl-carrier protein]. (3R)-3-Hydroxybutanoyl-[acyl-carrier protein] + NADP+ <=> Acetoacetyl-[acp] + NADPH + H+ (R04533, EC 2.3.1.85, 1.1.1.-). Catalysed by fatty acid synthase, animal type: fasn.L; carbonyl reductase 4 / 3-oxoacyl-[acyl-carrier protein] reductase beta subunit: cbr4.S (108706632), cbr4.L (414681).
Step 3: (3R)-3-Hydroxybutanoyl-[acyl-carrier protein] => But-2-enoyl-[acyl-carrier protein]. (3R)-3-Hydroxybutanoyl-[acyl-carrier protein] <=> But-2-enoyl-[acyl-carrier protein] + H2O (R04428, EC 2.3.1.85, 4.2.1.-). Catalysed by fatty acid synthase, animal type: fasn.L; 3-hydroxyacyl-thioester dehydratase, animal type: 108704592.
Step 4: But-2-enoyl-[acyl-carrier protein] => Butyryl-[acp]. Butyryl-[acp] + NADP+ <=> But-2-enoyl-[acyl-carrier protein] + NADPH + H+ (R04430, EC 2.3.1.85, 1.3.1.-). Catalysed by fatty acid synthase, animal type: fasn.L; mitochondrial enoyl-[acyl-carrier protein] reductase / trans-2-enoyl-CoA reductase: mecr.S (100380999), mecr.L (108708222), XB5816429.L (108716757).
Step 5: Butyryl-[acp] + Malonyl-[acyl-carrier protein] => 3-Oxohexanoyl-[acp]. Butyryl-[acp] + Malonyl-[acyl-carrier protein] <=> 3-Oxohexanoyl-[acp] + CO2 + Acyl-carrier protein (R04952, EC 2.3.1.179, 2.3.1.85). Catalysed by fatty acid synthase, animal type: fasn.L; 3-oxoacyl-[acyl-carrier-protein] synthase II: oxsm.S.
Step 6: 3-Oxohexanoyl-[acp] => (3R)-3-Hydroxyhexanoyl-[acyl-carrier protein]. (3R)-3-Hydroxyhexanoyl-[acyl-carrier protein] + NADP+ <=> 3-Oxohexanoyl-[acp] + NADPH + H+ (R04953, EC 2.3.1.85, 1.1.1.-). Catalysed by fatty acid synthase, animal type: fasn.L; carbonyl reductase 4 / 3-oxoacyl-[acyl-carrier protein] reductase beta subunit: cbr4.S, cbr4.L.
Step 7: (3R)-3-Hydroxyhexanoyl-[acyl-carrier protein] => trans-Hex-2-enoyl-[acp]. (3R)-3-Hydroxyhexanoyl-[acyl-carrier protein] <=> trans-Hex-2-enoyl-[acp] + H2O (R04954, EC 2.3.1.85, 4.2.1.-). Catalysed by fatty acid synthase, animal type: fasn.L; 3-hydroxyacyl-thioester dehydratase, animal type: 108704592.
Step 8: trans-Hex-2-enoyl-[acp] => Hexanoyl-[acp]. Hexanoyl-[acp] + NADP+ <=> trans-Hex-2-enoyl-[acp] + NADPH + H+ (R04956, EC 2.3.1.85, 1.3.1.-). Catalysed by fatty acid synthase, animal type: fasn.L; mitochondrial enoyl-[acyl-carrier protein] reductase / trans-2-enoyl-CoA reductase: mecr.S, mecr.L, XB5816429.L.
Step 9: Hexanoyl-[acp] + Malonyl-[acyl-carrier protein] => 3-Oxooctanoyl-[acp]. Hexanoyl-[acp] + Malonyl-[acyl-carrier protein] <=> 3-Oxooctanoyl-[acp] + CO2 + Acyl-carrier protein (R04957, EC 2.3.1.179, 2.3.1.85). Catalysed by fatty acid synthase, animal type: fasn.L; 3-oxoacyl-[acyl-carrier-protein] synthase II: oxsm.S.
Step 10: 3-Oxooctanoyl-[acp] => (3R)-3-Hydroxyoctanoyl-[acyl-carrier protein]. (3R)-3-Hydroxyoctanoyl-[acyl-carrier protein] + NADP+ <=> 3-Oxooctanoyl-[acp] + NADPH + H+ (R04536, EC 2.3.1.85, 1.1.1.-). Catalysed by fatty acid synthase, animal type: fasn.L; carbonyl reductase 4 / 3-oxoacyl-[acyl-carrier protein] reductase beta subunit: cbr4.S, cbr4.L.
Step 11: (3R)-3-Hydroxyoctanoyl-[acyl-carrier protein] => trans-Oct-2-enoyl-[acp]. (3R)-3-Hydroxyoctanoyl-[acyl-carrier protein] <=> trans-Oct-2-enoyl-[acp] + H2O (R04537, EC 2.3.1.85, 4.2.1.-). Catalysed by fatty acid synthase, animal type: fasn.L; 3-hydroxyacyl-thioester dehydratase, animal type: 108704592.
Step 12: trans-Oct-2-enoyl-[acp] => Octanoyl-[acp]. Octanoyl-[acp] + NADP+ <=> trans-Oct-2-enoyl-[acp] + NADPH + H+ (R04959, EC 2.3.1.85, 1.3.1.-). Catalysed by fatty acid synthase, animal type: fasn.L; mitochondrial enoyl-[acyl-carrier protein] reductase / trans-2-enoyl-CoA reductase: mecr.S, mecr.L, XB5816429.L.
Step 13: Octanoyl-[acp] + Malonyl-[acyl-carrier protein] => 3-Oxodecanoyl-[acp]. Octanoyl-[acp] + Malonyl-[acyl-carrier protein] <=> 3-Oxodecanoyl-[acp] + CO2 + Acyl-carrier protein (R04960, EC 2.3.1.179, 2.3.1.85). Catalysed by fatty acid synthase, animal type: fasn.L; 3-oxoacyl-[acyl-carrier-protein] synthase II: oxsm.S.
Step 14: 3-Oxodecanoyl-[acp] => (3R)-3-Hydroxydecanoyl-[acyl-carrier protein]. (3R)-3-Hydroxydecanoyl-[acyl-carrier protein] + NADP+ <=> 3-Oxodecanoyl-[acp] + NADPH (R04534, EC 2.3.1.85, 1.1.1.-). Catalysed by fatty acid synthase, animal type: fasn.L; carbonyl reductase 4 / 3-oxoacyl-[acyl-carrier protein] reductase beta subunit: cbr4.S, cbr4.L.
Step 15: (3R)-3-Hydroxydecanoyl-[acyl-carrier protein] => trans-Dec-2-enoyl-[acp]. (3R)-3-Hydroxydecanoyl-[acyl-carrier protein] <=> trans-Dec-2-enoyl-[acp] + H2O (R04535, EC 2.3.1.85, 4.2.1.-). Catalysed by fatty acid synthase, animal type: fasn.L; 3-hydroxyacyl-thioester dehydratase, animal type: 108704592.
Step 16: trans-Dec-2-enoyl-[acp] => Decanoyl-[acp]. Decanoyl-[acp] + NADP+ <=> trans-Dec-2-enoyl-[acp] + NADPH + H+ (R04962, EC 2.3.1.85, 1.3.1.-). Catalysed by fatty acid synthase, animal type: fasn.L; mitochondrial enoyl-[acyl-carrier protein] reductase / trans-2-enoyl-CoA reductase: mecr.S, mecr.L, XB5816429.L.
Step 17: Decanoyl-[acp] + Malonyl-[acyl-carrier protein] => 3-Oxododecanoyl-[acp]. Decanoyl-[acp] + Malonyl-[acyl-carrier protein] <=> 3-Oxododecanoyl-[acp] + CO2 + Acyl-carrier protein (R04963, EC 2.3.1.179, 2.3.1.85). Catalysed by fatty acid synthase, animal type: fasn.L; 3-oxoacyl-[acyl-carrier-protein] synthase II: oxsm.S.
Step 18: 3-Oxododecanoyl-[acp] => (3R)-3-Hydroxydodecanoyl-[acyl-carrier protein]. (3R)-3-Hydroxydodecanoyl-[acyl-carrier protein] + NADP+ <=> 3-Oxododecanoyl-[acp] + NADPH + H+ (R04964, EC 2.3.1.85, 1.1.1.-). Catalysed by fatty acid synthase, animal type: fasn.L; carbonyl reductase 4 / 3-oxoacyl-[acyl-carrier protein] reductase beta subunit: cbr4.S, cbr4.L.
Step 19: (3R)-3-Hydroxydodecanoyl-[acyl-carrier protein] => trans-Dodec-2-enoyl-[acp]. (3R)-3-Hydroxydodecanoyl-[acyl-carrier protein] <=> trans-Dodec-2-enoyl-[acp] + H2O (R04965, EC 2.3.1.85, 4.2.1.-). Catalysed by fatty acid synthase, animal type: fasn.L; 3-hydroxyacyl-thioester dehydratase, animal type: 108704592.
Step 20: trans-Dodec-2-enoyl-[acp] => Dodecanoyl-[acyl-carrier protein]. Dodecanoyl-[acyl-carrier protein] + NADP+ <=> trans-Dodec-2-enoyl-[acp] + NADPH + H+ (R04725, EC 2.3.1.85, 1.3.1.-). Catalysed by fatty acid synthase, animal type: fasn.L; mitochondrial enoyl-[acyl-carrier protein] reductase / trans-2-enoyl-CoA reductase: mecr.S, mecr.L, XB5816429.L.
Step 21: Dodecanoyl-[acyl-carrier protein] + Malonyl-[acyl-carrier protein] => 3-Oxotetradecanoyl-[acp]. Dodecanoyl-[acyl-carrier protein] + Malonyl-[acyl-carrier protein] <=> 3-Oxotetradecanoyl-[acp] + CO2 + Acyl-carrier protein (R04726, EC 2.3.1.179, 2.3.1.85). Catalysed by fatty acid synthase, animal type: fasn.L; 3-oxoacyl-[acyl-carrier-protein] synthase II: oxsm.S.
Step 22: 3-Oxotetradecanoyl-[acp] => (3R)-3-Hydroxytetradecanoyl-[acyl-carrier protein]. (3R)-3-Hydroxytetradecanoyl-[acyl-carrier protein] + NADP+ <=> 3-Oxotetradecanoyl-[acp] + NADPH + H+ (R04566, EC 2.3.1.85, 1.1.1.-). Catalysed by fatty acid synthase, animal type: fasn.L; carbonyl reductase 4 / 3-oxoacyl-[acyl-carrier protein] reductase beta subunit: cbr4.S, cbr4.L.
Step 23: (3R)-3-Hydroxytetradecanoyl-[acyl-carrier protein] => trans-Tetradec-2-enoyl-[acp]. (3R)-3-Hydroxytetradecanoyl-[acyl-carrier protein] <=> trans-Tetradec-2-enoyl-[acp] + H2O (R04568, EC 2.3.1.85, 4.2.1.-). Catalysed by fatty acid synthase, animal type: fasn.L; 3-hydroxyacyl-thioester dehydratase, animal type: 108704592.
Step 24: trans-Tetradec-2-enoyl-[acp] => Tetradecanoyl-[acp]. Tetradecanoyl-[acp] + NADP+ <=> trans-Tetradec-2-enoyl-[acp] + NADPH + H+ (R04967, EC 2.3.1.85, 1.3.1.-). Catalysed by fatty acid synthase, animal type: fasn.L; mitochondrial enoyl-[acyl-carrier protein] reductase / trans-2-enoyl-CoA reductase: mecr.S, mecr.L, XB5816429.L.
Step 25: Tetradecanoyl-[acp] + Malonyl-[acyl-carrier protein] => 3-Oxohexadecanoyl-[acp]. Tetradecanoyl-[acp] + Malonyl-[acyl-carrier protein] <=> 3-Oxohexadecanoyl-[acp] + CO2 + Acyl-carrier protein (R04968, EC 2.3.1.179, 2.3.1.85). Catalysed by fatty acid synthase, animal type: fasn.L; 3-oxoacyl-[acyl-carrier-protein] synthase II: oxsm.S.
Step 26: 3-Oxohexadecanoyl-[acp] => (3R)-3-Hydroxypalmitoyl-[acyl-carrier protein]. (3R)-3-Hydroxypalmitoyl-[acyl-carrier protein] + NADP+ <=> 3-Oxohexadecanoyl-[acp] + NADPH + H+ (R04543, EC 2.3.1.85, 1.1.1.-). Catalysed by fatty acid synthase, animal type: fasn.L; carbonyl reductase 4 / 3-oxoacyl-[acyl-carrier protein] reductase beta subunit: cbr4.S, cbr4.L.
Step 27: (3R)-3-Hydroxypalmitoyl-[acyl-carrier protein] => trans-Hexadec-2-enoyl-[acp]. (3R)-3-Hydroxypalmitoyl-[acyl-carrier protein] <=> trans-Hexadec-2-enoyl-[acp] + H2O (R04544, EC 2.3.1.85, 4.2.1.-). Catalysed by fatty acid synthase, animal type: fasn.L; 3-hydroxyacyl-thioester dehydratase, animal type: 108704592.
Step 28: trans-Hexadec-2-enoyl-[acp] => Hexadecanoyl-[acp]. Hexadecanoyl-[acp] + NADP+ <=> trans-Hexadec-2-enoyl-[acp] + NADPH + H+ (R04970, EC 2.3.1.85, 1.3.1.-). Catalysed by fatty acid synthase, animal type: fasn.L; mitochondrial enoyl-[acyl-carrier protein] reductase / trans-2-enoyl-CoA reductase: mecr.S, mecr.L, XB5816429.L.

beta-Oxidation (module M00087, complete in this genome):
Step 1: Palmitoyl-CoA => trans-Hexadec-2-enoyl-CoA. Palmitoyl-CoA + FAD <=> trans-Hexadec-2-enoyl-CoA + FADH2 (R01279, EC 1.3.3.6, 1.3.8.7, 1.3.8.8, 1.3.8.9). Catalysed by acyl-CoA oxidase: acox3.L (108697971), acox1.S (403357), acox1.L (735228); acyl-CoA dehydrogenase: acadm.L (446467), acadm.S (447486); long-chain-acyl-CoA dehydrogenase: acadl.L (446669); very long chain acyl-CoA dehydrogenase: acadvl.L (108711808).
Step 2: trans-Hexadec-2-enoyl-CoA <=> (S)-3-Hydroxyhexadecanoyl-CoA. (S)-3-Hydroxyhexadecanoyl-CoA <=> trans-Hexadec-2-enoyl-CoA + H2O (R04738, EC 4.2.1.17). Catalysed by enoyl-CoA hydratase: echs1.L (733431); enoyl-CoA hydratase / 3-hydroxyacyl-CoA dehydrogenase / 3,2-trans-enoyl-CoA isomerase: ehhadh.S (108703045); enoyl-CoA hydratase / long-chain 3-hydroxyacyl-CoA dehydrogenase: hadha.L (108717268), hadha.S (444044).
Step 3: (S)-3-Hydroxyhexadecanoyl-CoA <=> 3-Oxopalmitoyl-CoA. (S)-3-Hydroxyhexadecanoyl-CoA + NAD+ <=> 3-Oxopalmitoyl-CoA + NADH + H+ (R04737, EC 1.1.1.211, 1.1.1.35). Catalysed by 3-hydroxyacyl-CoA dehydrogenase: hadh.L (380594); enoyl-CoA hydratase / 3-hydroxyacyl-CoA dehydrogenase / 3,2-trans-enoyl-CoA isomerase: ehhadh.S; enoyl-CoA hydratase / long-chain 3-hydroxyacyl-CoA dehydrogenase: hadha.L, hadha.S.
Step 4: 3-Oxopalmitoyl-CoA <=> Tetradecanoyl-CoA + Acetyl-CoA. Tetradecanoyl-CoA + Acetyl-CoA <=> CoA + 3-Oxopalmitoyl-CoA (R03991, EC 2.3.1.16). Catalysed by acetyl-CoA acyltransferase 2: acaa2.S (108705465), acaa2.L (380424); acetyl-CoA acyltransferase: hadhb.L (108717269), hadhb.S (379769); acetyl-CoA acyltransferase 1: acaa1.L (380296).
Step 5: Tetradecanoyl-CoA => trans-Tetradec-2-enoyl-CoA. Tetradecanoyl-CoA + FAD <=> trans-Tetradec-2-enoyl-CoA + FADH2 (R03990, EC 1.3.3.6, 1.3.8.7, 1.3.8.8, 1.3.8.9). Catalysed by acyl-CoA oxidase: acox3.L, acox1.S, acox1.L; acyl-CoA dehydrogenase: acadm.L, acadm.S; long-chain-acyl-CoA dehydrogenase: acadl.L; very long chain acyl-CoA dehydrogenase: acadvl.L.
Step 6: trans-Tetradec-2-enoyl-CoA <=> (S)-3-Hydroxytetradecanoyl-CoA. (S)-3-Hydroxytetradecanoyl-CoA <=> trans-Tetradec-2-enoyl-CoA + H2O (R04740, EC 4.2.1.17). Catalysed by enoyl-CoA hydratase: echs1.L; enoyl-CoA hydratase / 3-hydroxyacyl-CoA dehydrogenase / 3,2-trans-enoyl-CoA isomerase: ehhadh.S; enoyl-CoA hydratase / long-chain 3-hydroxyacyl-CoA dehydrogenase: hadha.L, hadha.S.
Step 7: (S)-3-Hydroxytetradecanoyl-CoA <=> 3-Oxotetradecanoyl-CoA. (S)-3-Hydroxytetradecanoyl-CoA + NAD+ <=> 3-Oxotetradecanoyl-CoA + NADH (R04739, EC 1.1.1.211, 1.1.1.35). Catalysed by 3-hydroxyacyl-CoA dehydrogenase: hadh.L; enoyl-CoA hydratase / 3-hydroxyacyl-CoA dehydrogenase / 3,2-trans-enoyl-CoA isomerase: ehhadh.S; enoyl-CoA hydratase / long-chain 3-hydroxyacyl-CoA dehydrogenase: hadha.L, hadha.S.
Step 8: 3-Oxotetradecanoyl-CoA <=> Lauroyl-CoA + Acetyl-CoA. Lauroyl-CoA + Acetyl-CoA <=> CoA + 3-Oxotetradecanoyl-CoA (R03858, EC 2.3.1.16). Catalysed by acetyl-CoA acyltransferase 2: acaa2.S, acaa2.L; acetyl-CoA acyltransferase: hadhb.L, hadhb.S; acetyl-CoA acyltransferase 1: acaa1.L.
Step 9: Lauroyl-CoA => 2-trans-Dodecenoyl-CoA. Lauroyl-CoA + FAD <=> 2-trans-Dodecenoyl-CoA + FADH2 (R03857, EC 1.3.3.6, 1.3.8.7, 1.3.8.8). Catalysed by acyl-CoA oxidase: acox3.L, acox1.S, acox1.L; acyl-CoA dehydrogenase: acadm.L, acadm.S; long-chain-acyl-CoA dehydrogenase: acadl.L.
Step 10: 2-trans-Dodecenoyl-CoA <=> (S)-3-Hydroxydodecanoyl-CoA. (S)-3-Hydroxydodecanoyl-CoA <=> 2-trans-Dodecenoyl-CoA + H2O (R04170, EC 4.2.1.17). Catalysed by enoyl-CoA hydratase: echs1.L; enoyl-CoA hydratase / 3-hydroxyacyl-CoA dehydrogenase / 3,2-trans-enoyl-CoA isomerase: ehhadh.S; enoyl-CoA hydratase / long-chain 3-hydroxyacyl-CoA dehydrogenase: hadha.L, hadha.S.
Step 11: (S)-3-Hydroxydodecanoyl-CoA <=> 3-Oxododecanoyl-CoA. (S)-3-Hydroxydodecanoyl-CoA + NAD+ <=> 3-Oxododecanoyl-CoA + NADH + H+ (R04741, EC 1.1.1.211, 1.1.1.35). Catalysed by 3-hydroxyacyl-CoA dehydrogenase: hadh.L; enoyl-CoA hydratase / 3-hydroxyacyl-CoA dehydrogenase / 3,2-trans-enoyl-CoA isomerase: ehhadh.S; enoyl-CoA hydratase / long-chain 3-hydroxyacyl-CoA dehydrogenase: hadha.L, hadha.S.
Step 12: 3-Oxododecanoyl-CoA <=> Decanoyl-CoA + Acetyl-CoA. Decanoyl-CoA + Acetyl-CoA <=> CoA + 3-Oxododecanoyl-CoA (R04742, EC 2.3.1.16). Catalysed by acetyl-CoA acyltransferase 2: acaa2.S, acaa2.L; acetyl-CoA acyltransferase: hadhb.L, hadhb.S; acetyl-CoA acyltransferase 1: acaa1.L.
Step 13: Decanoyl-CoA => trans-Dec-2-enoyl-CoA. Decanoyl-CoA + FAD <=> trans-Dec-2-enoyl-CoA + FADH2 (R04754, EC 1.3.3.6, 1.3.8.7, 1.3.8.8). Catalysed by acyl-CoA oxidase: acox3.L, acox1.S, acox1.L; acyl-CoA dehydrogenase: acadm.L, acadm.S; long-chain-acyl-CoA dehydrogenase: acadl.L.
Step 14: trans-Dec-2-enoyl-CoA <=> (S)-Hydroxydecanoyl-CoA. (S)-Hydroxydecanoyl-CoA <=> trans-Dec-2-enoyl-CoA + H2O (R04744, EC 4.2.1.17). Catalysed by enoyl-CoA hydratase: echs1.L; enoyl-CoA hydratase / 3-hydroxyacyl-CoA dehydrogenase / 3,2-trans-enoyl-CoA isomerase: ehhadh.S; enoyl-CoA hydratase / long-chain 3-hydroxyacyl-CoA dehydrogenase: hadha.L, hadha.S.
Step 15: (S)-Hydroxydecanoyl-CoA <=> 3-Oxodecanoyl-CoA. (S)-Hydroxydecanoyl-CoA + NAD+ <=> 3-Oxodecanoyl-CoA + NADH + H+ (R04743, EC 1.1.1.211, 1.1.1.35). Catalysed by 3-hydroxyacyl-CoA dehydrogenase: hadh.L; enoyl-CoA hydratase / 3-hydroxyacyl-CoA dehydrogenase / 3,2-trans-enoyl-CoA isomerase: ehhadh.S; enoyl-CoA hydratase / long-chain 3-hydroxyacyl-CoA dehydrogenase: hadha.L, hadha.S.
Step 16: 3-Oxodecanoyl-CoA <=> Octanoyl-CoA + Acetyl-CoA. Octanoyl-CoA + Acetyl-CoA <=> CoA + 3-Oxodecanoyl-CoA (R03778, EC 2.3.1.16). Catalysed by acetyl-CoA acyltransferase 2: acaa2.S, acaa2.L; acetyl-CoA acyltransferase: hadhb.L, hadhb.S; acetyl-CoA acyltransferase 1: acaa1.L.
Step 17: Octanoyl-CoA => trans-Oct-2-enoyl-CoA. Octanoyl-CoA + FAD <=> trans-Oct-2-enoyl-CoA + FADH2 (R03777, EC 1.3.3.6, 1.3.8.7, 1.3.8.8). Catalysed by acyl-CoA oxidase: acox3.L, acox1.S, acox1.L; acyl-CoA dehydrogenase: acadm.L, acadm.S; long-chain-acyl-CoA dehydrogenase: acadl.L.
Step 18: trans-Oct-2-enoyl-CoA <=> (S)-3-Hydroxyoctanoyl-CoA. (S)-3-Hydroxyoctanoyl-CoA <=> trans-Oct-2-enoyl-CoA + H2O (R04746, EC 4.2.1.17). Catalysed by enoyl-CoA hydratase: echs1.L; enoyl-CoA hydratase / 3-hydroxyacyl-CoA dehydrogenase / 3,2-trans-enoyl-CoA isomerase: ehhadh.S; enoyl-CoA hydratase / long-chain 3-hydroxyacyl-CoA dehydrogenase: hadha.L, hadha.S.
Step 19: (S)-3-Hydroxyoctanoyl-CoA <=> 3-Oxooctanoyl-CoA. (S)-3-Hydroxyoctanoyl-CoA + NAD+ <=> 3-Oxooctanoyl-CoA + NADH + H+ (R04745, EC 1.1.1.211, 1.1.1.35). Catalysed by 3-hydroxyacyl-CoA dehydrogenase: hadh.L; enoyl-CoA hydratase / 3-hydroxyacyl-CoA dehydrogenase / 3,2-trans-enoyl-CoA isomerase: ehhadh.S; enoyl-CoA hydratase / long-chain 3-hydroxyacyl-CoA dehydrogenase: hadha.L, hadha.S.
Step 20: 3-Oxooctanoyl-CoA <=> Hexanoyl-CoA + Acetyl-CoA. Hexanoyl-CoA + Acetyl-CoA <=> CoA + 3-Oxooctanoyl-CoA (R04747, EC 2.3.1.16). Catalysed by acetyl-CoA acyltransferase 2: acaa2.S, acaa2.L; acetyl-CoA acyltransferase: hadhb.L, hadhb.S; acetyl-CoA acyltransferase 1: acaa1.L.
Step 21: Hexanoyl-CoA => trans-Hex-2-enoyl-CoA. Hexanoyl-CoA + FAD <=> trans-Hex-2-enoyl-CoA + FADH2 (R04751, EC 1.3.3.6, 1.3.8.1, 1.3.8.5, 1.3.8.7, 1.3.8.8). Catalysed by acyl-CoA oxidase: acox3.L, acox1.S, acox1.L; butyryl-CoA dehydrogenase: acads.L (380563); acyl-CoA dehydrogenase: acadm.L, acadm.S; long-chain-acyl-CoA dehydrogenase: acadl.L; short-chain 2-methylacyl-CoA dehydrogenase: acadsb.L (494679).
Step 22: trans-Hex-2-enoyl-CoA <=> (S)-Hydroxyhexanoyl-CoA. (S)-Hydroxyhexanoyl-CoA <=> trans-Hex-2-enoyl-CoA + H2O (R04749, EC 4.2.1.17). Catalysed by enoyl-CoA hydratase: echs1.L; enoyl-CoA hydratase / 3-hydroxyacyl-CoA dehydrogenase / 3,2-trans-enoyl-CoA isomerase: ehhadh.S; enoyl-CoA hydratase / long-chain 3-hydroxyacyl-CoA dehydrogenase: hadha.L, hadha.S.
Step 23: (S)-Hydroxyhexanoyl-CoA <=> 3-Oxohexanoyl-CoA. (S)-Hydroxyhexanoyl-CoA + NAD+ <=> 3-Oxohexanoyl-CoA + NADH + H+ (R04748, EC 1.1.1.211, 1.1.1.35). Catalysed by 3-hydroxyacyl-CoA dehydrogenase: hadh.L; enoyl-CoA hydratase / 3-hydroxyacyl-CoA dehydrogenase / 3,2-trans-enoyl-CoA isomerase: ehhadh.S; enoyl-CoA hydratase / long-chain 3-hydroxyacyl-CoA dehydrogenase: hadha.L, hadha.S.
Step 24: 3-Oxohexanoyl-CoA <=> Butanoyl-CoA + Acetyl-CoA. Acetyl-CoA + Butanoyl-CoA <=> CoA + 3-Oxohexanoyl-CoA (R01177, EC 2.3.1.16, 2.3.1.9). Catalysed by acetyl-CoA C-acetyltransferase: acat2.L (379569), MGC81403 (414622), acat1.L (414639), acat1.S (444457); acetyl-CoA acyltransferase 2: acaa2.S, acaa2.L; acetyl-CoA acyltransferase: hadhb.L, hadhb.S; acetyl-CoA acyltransferase 1: acaa1.L.
